A KEGG organism pathway
Organism: Buchnera aphidicola JF99 (Acyrthosiphon pisum) (Prokaryotes > Bacteria > Enterobacteria > Buchnera) (part 3 of 3)
Derived from the reference map by orthology, which does not show that the pathway is active here.

Further reactions:
* 3-Methyl-2-oxobutanoic acid <=> 2-Dehydropantoate. 5,10-Methylenetetrahydrofolate + 3-Methyl-2-oxobutanoic acid + H2O <=> Tetrahydrofolate + 2-Dehydropantoate (R01226, EC 2.1.2.11). Catalysed by 3-methyl-2-oxobutanoate hydroxymethyltransferase: panB (CWS_01035).
* Pantetheine 4'-phosphate <=> Dephospho-CoA. ATP + Pantetheine 4'-phosphate <=> Diphosphate + Dephospho-CoA (R03035, EC 2.7.7.3). Catalysed by pantetheine-phosphate adenylyltransferase: coaD (CWS_03005).
* Acetate <=> Acetyl phosphate. ATP + Acetate <=> ADP + Acetyl phosphate (R00315, EC 2.7.2.1). Catalysed by acetate kinase: CWS_00915.
* 5,10-Methylenetetrahydrofolate <=> 5-Methyltetrahydrofolate. 5-Methyltetrahydrofolate + NAD+ <=> 5,10-Methylenetetrahydrofolate + NADH + H+ (R07168, EC 1.5.1.54). Catalysed by methylenetetrahydrofolate reductase (NADH): metF (CWS_00215).
* 2-Oxo-3-hydroxy-4-phosphobutanoate <=> O-Phospho-4-hydroxy-L-threonine. O-Phospho-4-hydroxy-L-threonine + 2-Oxoglutarate <=> 2-Oxo-3-hydroxy-4-phosphobutanoate + L-Glutamate (R05085, EC 2.6.1.52). Catalysed by phosphoserine aminotransferase: CWS_01625.
* Inosine <=> Hypoxanthine. Inosine + Orthophosphate <=> Hypoxanthine + alpha-D-Ribose 1-phosphate (R01863, EC 2.4.2.1). Catalysed by purine-nucleoside phosphorylase: deoD.
* S-Adenosyl-L-homocysteine <=> S-Ribosyl-L-homocysteine. S-Adenosyl-L-homocysteine + H2O <=> S-Ribosyl-L-homocysteine + Adenine (R00194, EC 3.2.2.9). Catalysed by adenosylhomocysteine nucleosidase: CWS_01105.
* Sedoheptulose 7-phosphate <=> D-glycero-beta-D-manno-Heptose 7-phosphate (R05645, EC 5.3.1.28). Catalysed by D-sedoheptulose 7-phosphate isomerase: gmhA (CWS_01305).
* (R)-Pantoate + beta-Alanine <=> Pantothenate. ATP + (R)-Pantoate + beta-Alanine <=> AMP + Diphosphate + Pantothenate (R02473, EC 6.3.2.1). Catalysed by pantoate--beta-alanine ligase: panC (CWS_01030).
* Dephospho-CoA <=> CoA. ATP + Dephospho-CoA <=> ADP + CoA (R00130, EC 2.7.1.24). Catalysed by dephospho-CoA kinase: CWS_01065.
* 8-Amino-7-(carboxyamino)nonanoate <=> Dethiobiotin. 8-Amino-7-(carboxyamino)nonanoate + ATP <=> Dethiobiotin + ADP + Orthophosphate (R12934, EC 6.3.3.3). Catalysed by dethiobiotin synthetase: CWS_01505.
* GMP <=> GDP. ATP + GMP <=> ADP + GDP (R00332, EC 2.7.4.8). Catalysed by guanylate kinase: gmk (CWS_02265).
* 1D-myo-Inositol 3-phosphate <=> myo-Inositol. 1D-myo-Inositol 3-phosphate + H2O <=> myo-Inositol + Orthophosphate (R01187, EC 3.1.3.25). Catalysed by myo-inositol-1(or 4)-monophosphatase: CWS_01480.
* Dihydrolipoylprotein <=> Lipoylprotein. Dihydrolipoylprotein + NAD+ <=> Lipoylprotein + NADH + H+ (R03815, EC 1.8.1.4). Catalysed by dihydrolipoyl dehydrogenase: CWS_01085.
* Sedoheptulose 7-phosphate <=> D-glycero-alpha-D-manno-Heptose 7-phosphate (R09769, EC 5.3.1.28). Catalysed by D-sedoheptulose 7-phosphate isomerase: gmhA.
* 3-Phosphonooxypyruvate <=> O-Phospho-L-serine. O-Phospho-L-serine + 2-Oxoglutarate <=> 3-Phosphonooxypyruvate + L-Glutamate (R04173, EC 2.6.1.52). Catalysed by phosphoserine aminotransferase: CWS_01625.
* Chorismate <=> Prephenate (R01715, EC 5.4.99.5). Catalysed by chorismate mutase / prephenate dehydratase: CWS_02060.
* Prephenate <=> Phenylpyruvate. Prephenate <=> Phenylpyruvate + H2O + CO2 (R01373, EC 4.2.1.51). Catalysed by chorismate mutase / prephenate dehydratase: CWS_02060.
* L-Arogenate <=> L-Phenylalanine. L-Arogenate <=> L-Phenylalanine + H2O + CO2 (R00691, EC 4.2.1.51). Catalysed by chorismate mutase / prephenate dehydratase: CWS_02060.
* Ubiquinone + NADH + H+ => Ubiquinol + NAD+. Ubiquinone + NADH + H+ + 4 H+ <=> Ubiquinol + NAD+ + 4 H+ (R11945, EC 7.1.1.2). Catalysed by NADH-quinone oxidoreductase subunit A: CWS_00805; NADH-quinone oxidoreductase subunit B: CWS_00810; NADH-quinone oxidoreductase subunit E: CWS_00820; NADH-quinone oxidoreductase subunit F: CWS_00825; NADH-quinone oxidoreductase subunit G: CWS_00830; NADH-quinone oxidoreductase subunit H: CWS_00835; NADH-quinone oxidoreductase subunit I: CWS_00840; NADH-quinone oxidoreductase subunit J: CWS_00845; NADH-quinone oxidoreductase subunit K: CWS_00850; NADH-quinone oxidoreductase subunit L: CWS_00855; NADH-quinone oxidoreductase subunit M: CWS_00860; NADH-quinone oxidoreductase subunit N: CWS_00865; NADH-quinone oxidoreductase subunit C/D: CWS_00815.
* D-Ribose 5-phosphate <=> 5-Phospho-alpha-D-ribose 1-diphosphate. ATP + D-Ribose 5-phosphate <=> AMP + 5-Phospho-alpha-D-ribose 1-diphosphate (R01049, EC 2.7.6.1). Catalysed by ribose-phosphate pyrophosphokinase: CWS_00885.
* 2-Oxoadipate <=> Glutaryl-CoA. 2-Oxoadipate + CoA + NAD+ <=> Glutaryl-CoA + CO2 + NADH + H+ (R01933, EC 1.2.1.-). Catalysed by dihydrolipoyl dehydrogenase: CWS_01085; 2-oxoglutarate dehydrogenase E2 component (dihydrolipoamide succinyltransferase): CWS_01575.
* Malonyl-[acyl-carrier protein] + Hexadecanoyl-[acp] <=> 3-Oxostearoyl-[acp]. Hexadecanoyl-[acp] + Malonyl-[acyl-carrier protein] <=> 3-Oxostearoyl-[acp] + Acyl-carrier protein + CO2 (R07762, EC 2.3.1.41). Catalysed by 3-oxoacyl-[acyl-carrier-protein] synthase I: CWS_00450.
* 3-Oxostearoyl-[acp] <=> (3R)-3-Hydroxyoctadecanoyl-[acyl-carrier protein]. 3-Oxostearoyl-[acp] + NADPH + H+ <=> (3R)-3-Hydroxyoctadecanoyl-[acyl-carrier protein] + NADP+ (R07763, EC 1.1.1.100). Catalysed by 3-oxoacyl-[acyl-carrier protein] reductase: CWS_01835.
* (3R)-3-Hydroxyoctadecanoyl-[acyl-carrier protein] <=> (2E)-Octadecenoyl-[acp]. (3R)-3-Hydroxyoctadecanoyl-[acyl-carrier protein] <=> (2E)-Octadecenoyl-[acp] + H2O (R07764, EC 2.3.1.-, 4.2.1.-). Catalysed by 3-hydroxyacyl-[acyl-carrier-protein] dehydratase: fabZ.
* (2E)-Octadecenoyl-[acp] <=> Octadecanoyl-[acyl-carrier protein]. (2E)-Octadecenoyl-[acp] + NADH + H+ <=> Octadecanoyl-[acyl-carrier protein] + NAD+ (R07765, EC 1.3.1.9). Catalysed by enoyl-[acyl-carrier protein] reductase I: CWS_01380.
* CoA <=> Acyl-carrier protein. CoA + Apo-[acyl-carrier protein] <=> Adenosine 3',5'-bisphosphate + Acyl-carrier protein (R01625, EC 2.7.8.7). Catalysed by holo-[acyl-carrier protein] synthase: CWS_01335.
* L-Glutamate <=> L-Glutamine. L-Glutamine + H2O <=> L-Glutamate + Ammonia (R00256, EC 6.3.5.5). Catalysed by carbamoyl-phosphate synthase large subunit: carB; carbamoyl-phosphate synthase small subunit: CWS_00760.
* L-Glutamate <=> D-Glutamate (R00260, EC 5.1.1.3). Catalysed by glutamate racemase: CWS_02855.
* Pyruvate <=> Acetyl-CoA. Pyruvate + CoA + NAD+ <=> Acetyl-CoA + CO2 + NADH + H+ (R00209, EC 1.2.1.104). Catalysed by pyruvate dehydrogenase E1 component: aceE (CWS_01075); dihydrolipoyl dehydrogenase: CWS_01085; pyruvate dehydrogenase E2 component (dihydrolipoyllysine-residue acetyltransferase): CWS_01080.
* L-Cysteine + [Enzyme]-cysteine <=> [Enzyme]-S-sulfanylcysteine. [Enzyme]-cysteine + L-Cysteine <=> [Enzyme]-S-sulfanylcysteine + L-Alanine (R07460, EC 2.8.1.7). Catalysed by cysteine desulfurase: CWS_03085.
* Phosphoenolpyruvate <=> Pyruvate. Nucleoside triphosphate + Pyruvate <=> NDP + Phosphoenolpyruvate (R02320, EC 2.7.1.40). Catalysed by pyruvate kinase: CWS_01660.
* 2-Oxoglutarate <=> Succinyl-CoA. 2-Oxoglutarate + CoA + NAD+ <=> Succinyl-CoA + CO2 + NADH + H+ (R08549, EC 1.2.1.105). Catalysed by 2-oxoglutarate dehydrogenase E1 component: sucA (CWS_01570); dihydrolipoyl dehydrogenase: CWS_01085; 2-oxoglutarate dehydrogenase E2 component (dihydrolipoamide succinyltransferase): CWS_01575.
* GDP <=> GTP. GTP + Pyruvate <=> GDP + Phosphoenolpyruvate (R00430, EC 2.7.1.40). Catalysed by pyruvate kinase: CWS_01660.
* Guanine <=> GMP. GMP + Diphosphate <=> Guanine + 5-Phospho-alpha-D-ribose 1-diphosphate (R01229, EC 2.4.2.22, 2.4.2.8). Catalysed by hypoxanthine phosphoribosyltransferase: CWS_01025; xanthine phosphoribosyltransferase: CWS_01310.
* Xanthine <=> Xanthosine 5'-phosphate. Xanthosine 5'-phosphate + Diphosphate <=> Xanthine + 5-Phospho-alpha-D-ribose 1-diphosphate (R02142, EC 2.4.2.22, 2.4.2.8). Catalysed by hypoxanthine phosphoribosyltransferase: CWS_01025; xanthine phosphoribosyltransferase: CWS_01310.
* Xanthosine <=> Xanthine. Xanthosine + Orthophosphate <=> Xanthine + alpha-D-Ribose 1-phosphate (R02297, EC 2.4.2.1). Catalysed by purine-nucleoside phosphorylase: deoD.
* Deoxyguanosine <=> Guanine. Deoxyguanosine + Orthophosphate <=> Guanine + 2-Deoxy-D-ribose 1-phosphate (R01969, EC 2.4.2.1). Catalysed by purine-nucleoside phosphorylase: deoD.
* Dihydrofolate <=> Folate. Dihydrofolate + NAD+ <=> Folate + NADH + H+ (R02235, EC 1.5.1.3). Catalysed by dihydrofolate reductase: CWS_00750.
* Folate <=> Tetrahydrofolate. Tetrahydrofolate + 2 NAD+ <=> Folate + 2 NADH + 2 H+ (R00937, EC 1.5.1.3). Catalysed by dihydrofolate reductase: CWS_00750.
* Tetrahydrofolate <=> 10-Formyltetrahydrofolate. L-Methionyl-tRNA + 10-Formyltetrahydrofolate <=> Tetrahydrofolate + N-Formylmethionyl-tRNA (R03940, EC 2.1.2.9). Catalysed by methionyl-tRNA formyltransferase: CWS_02575.
* Folate <=> Tetrahydrofolate. Tetrahydrofolate + 2 NADP+ <=> Folate + 2 NADPH + 2 H+ (R00940, EC 1.5.1.3). Catalysed by dihydrofolate reductase: CWS_00750.
* Dihydrofolate <=> Folate. Dihydrofolate + NADP+ <=> Folate + NADPH + H+ (R02236, EC 1.5.1.3). Catalysed by dihydrofolate reductase: CWS_00750.
* P1,P4-Bis(5'-adenosyl)tetraphosphate <=> ADP. P1,P4-Bis(5'-adenosyl)tetraphosphate + H2O <=> 2 ADP (R00125, EC 3.6.1.41). Catalysed by bis(5'-nucleosyl)-tetraphosphatase (symmetrical): apaH (CWS_00745).
* Adenosine <=> Adenine. Adenosine + Orthophosphate <=> Adenine + alpha-D-Ribose 1-phosphate (R01561, EC 2.4.2.1). Catalysed by purine-nucleoside phosphorylase: deoD.
* dATP <=> dADP. dATP + Pyruvate <=> dADP + Phosphoenolpyruvate (R01138, EC 2.7.1.40). Catalysed by pyruvate kinase: CWS_01660.
* dADP <=> dAMP. ATP + dAMP <=> ADP + dADP (R01547, EC 2.7.4.3). Catalysed by adenylate kinase: adk.
* Deoxyadenosine <=> Adenine. Deoxyadenosine + Orthophosphate <=> Adenine + 2-Deoxy-D-ribose 1-phosphate (R02557, EC 2.4.2.1). Catalysed by purine-nucleoside phosphorylase: deoD.
* Hypoxanthine <=> Deoxyinosine. Deoxyinosine + Orthophosphate <=> Hypoxanthine + 2-Deoxy-D-ribose 1-phosphate (R02748, EC 2.4.2.1). Catalysed by purine-nucleoside phosphorylase: deoD.
* IMP <=> Hypoxanthine. IMP + Diphosphate <=> Hypoxanthine + 5-Phospho-alpha-D-ribose 1-diphosphate (R01132, EC 2.4.2.8). Catalysed by hypoxanthine phosphoribosyltransferase: CWS_01025.
* IMP <=> GMP. IMP + Ammonia + NADP+ <=> GMP + NADPH + H+ (R01134, EC 1.7.1.7). Catalysed by GMP reductase: CWS_01070.
* Dimethylallyl diphosphate <=> tRNA containing 6-isopentenyladenosine. Dimethylallyl diphosphate + tRNA adenine <=> Diphosphate + tRNA containing 6-isopentenyladenosine (R01122, EC 2.5.1.75). Catalysed by tRNA dimethylallyltransferase: miaA (CWS_02925).
* D-Fructose 1-phosphate <=> Glycerone phosphate. D-Fructose 1-phosphate <=> Glycerone phosphate + D-Glyceraldehyde (R02568, EC 4.1.2.13). Catalysed by fructose-bisphosphate aldolase, class II: CWS_02355.
* alpha-D-Glucose 6-phosphate <=> alpha-D-Glucose. Protein N(pi)-phospho-L-histidine + D-Glucose <=> Protein histidine + alpha-D-Glucose 6-phosphate (R02738, EC 2.7.1.199). Catalysed by sugar PTS system EIIA component: CWS_00300; glucose PTS system EIICB or EIICBA component: CWS_01860.
* CDP <=> CMP. ATP + CMP <=> ADP + CDP (R00512, EC 2.7.4.25). Catalysed by CMP/dCMP kinase: cmk (CWS_01610).
* dCTP <=> dUTP. dCTP + H2O <=> dUTP + Ammonia (R02325, EC 3.5.4.13). Catalysed by dCTP deaminase: dcd (CWS_00545).
* dUDP <=> dUMP. ATP + dUMP <=> ADP + dUDP (R02098, EC 2.7.4.9). Catalysed by dTMP kinase: tmk.
* L-Serine <=> 5,10-Methylenetetrahydromethanopterin. L-Serine + 5,6,7,8-Tetrahydromethanopterin <=> 5,10-Methylenetetrahydromethanopterin + Glycine + H2O (R09099, EC 2.1.2.1). Catalysed by glycine hydroxymethyltransferase: glyA.
* Heme <=> Heme O. Heme + H2O + trans,trans-Farnesyl diphosphate <=> Heme O + Diphosphate (R07411, EC 2.5.1.141). Catalysed by heme o synthase: CWS_02440.
* alpha-D-Ribose 1-phosphate <=> D-Ribose 5-phosphate (R01057, EC 5.4.2.7). Catalysed by phosphopentomutase: CWS_02795.
* Thiamin diphosphate <=> Thiamin triphosphate. Thiamin diphosphate + ADP <=> Thiamin triphosphate + AMP (R11319, EC 2.7.4.3). Catalysed by adenylate kinase: adk.
* Inositol 1-phosphate <=> myo-Inositol. Inositol 1-phosphate + H2O <=> myo-Inositol + Orthophosphate (R01185, EC 3.1.3.25). Catalysed by myo-inositol-1(or 4)-monophosphatase: CWS_01480.
* Links Ubiquinol and Ubiquinone. 2 Ubiquinol + Oxygen + 8 H+ <=> 2 Ubiquinone + 2 H2O + 8 H+ (R11335, EC 7.1.1.3). Catalysed by cytochrome o ubiquinol oxidase subunit II: CWS_02460; cytochrome o ubiquinol oxidase subunit I: CWS_02455.
* meso-2,6-Diaminoheptanedioate <=> UDP-N-acetylmuramoyl-L-alanyl-gamma-D-glutamyl-meso-2,6-diaminopimelate. ATP + UDP-N-acetylmuramoyl-L-alanyl-D-glutamate + meso-2,6-Diaminoheptanedioate <=> ADP + Orthophosphate + UDP-N-acetylmuramoyl-L-alanyl-gamma-D-glutamyl-meso-2,6-diaminopimelate (R02788, EC 6.3.2.13). Catalysed by UDP-N-acetylmuramoyl-L-alanyl-D-glutamate--2,6-diaminopimelate ligase: CWS_01170.
* UDP-N-acetylmuramoyl-L-alanyl-gamma-D-glutamyl-meso-2,6-diaminopimelate <=> UDP-N-acetylmuramoyl-L-alanyl-D-glutamyl-6-carboxy-L-lysyl-D-alanyl-D-alanine. ATP + UDP-N-acetylmuramoyl-L-alanyl-gamma-D-glutamyl-meso-2,6-diaminopimelate + D-Alanyl-D-alanine <=> ADP + Orthophosphate + UDP-N-acetylmuramoyl-L-alanyl-D-glutamyl-6-carboxy-L-lysyl-D-alanyl-D-alanine (R04617, EC 6.3.2.10). Catalysed by UDP-N-acetylmuramoyl-tripeptide--D-alanyl-D-alanine ligase: CWS_01165.
* UDP-N-acetylmuramoyl-L-alanyl-D-glutamyl-6-carboxy-L-lysyl-D-alanyl-D-alanine <=> Undecaprenyl-diphospho-N-acetylmuramoyl-L-alanyl-D-glutamyl-meso-2,6-diaminopimeloyl-D-alanyl-D-alanine. UDP-N-acetylmuramoyl-L-alanyl-D-glutamyl-6-carboxy-L-lysyl-D-alanyl-D-alanine + di-trans,poly-cis-Undecaprenyl phosphate <=> UMP + Undecaprenyl-diphospho-N-acetylmuramoyl-L-alanyl-D-glutamyl-meso-2,6-diaminopimeloyl-D-alanyl-D-alanine (R05630, EC 2.7.8.13). Catalysed by phospho-N-acetylmuramoyl-pentapeptide-transferase: mraY (CWS_01160).
* Undecaprenyl-diphospho-N-acetylmuramoyl-L-alanyl-D-glutamyl-meso-2,6-diaminopimeloyl-D-alanyl-D-alanine <=> Undecaprenyl-diphospho-N-acetylmuramoyl-(N-acetylglucosamine)-L-alanyl-D-glutamyl-meso-2,6-diaminopimeloyl-D-alanyl-D-alanine. Undecaprenyl-diphospho-N-acetylmuramoyl-L-alanyl-D-glutamyl-meso-2,6-diaminopimeloyl-D-alanyl-D-alanine + UDP-N-acetyl-alpha-D-glucosamine <=> Undecaprenyl-diphospho-N-acetylmuramoyl-(N-acetylglucosamine)-L-alanyl-D-glutamyl-meso-2,6-diaminopimeloyl-D-alanyl-D-alanine + UDP (R05032, EC 2.4.1.227). Catalysed by UDP-N-acetylglucosamine--N-acetylmuramyl-(pentapeptide) pyrophosphoryl-undecaprenol N-acetylglucosamine transferase: murG (CWS_01145).
* Nicotinate D-ribonucleotide <=> Nicotinate. Nicotinate D-ribonucleotide + Diphosphate + ADP + Orthophosphate <=> Nicotinate + 5-Phospho-alpha-D-ribose 1-diphosphate + ATP + H2O + H+ (R01724, EC 6.3.4.21). Catalysed by nicotinate phosphoribosyltransferase: CWS_01885.
* Nicotinate D-ribonucleoside <=> Nicotinate. Nicotinate D-ribonucleoside + Orthophosphate <=> Nicotinate + alpha-D-Ribose 1-phosphate + H+ (R02295, EC 2.4.2.1). Catalysed by purine-nucleoside phosphorylase: deoD.
* NAD+ <=> NADP+. ATP + NAD+ <=> ADP + NADP+ (R00104, EC 2.7.1.23). Catalysed by NAD+ kinase: ppnK (CWS_00975).
* dGDP <=> dGTP. dGTP + Pyruvate <=> dGDP + Phosphoenolpyruvate (R01858, EC 2.7.1.40). Catalysed by pyruvate kinase: CWS_01660.
* dGDP <=> dGMP. ATP + dGMP <=> ADP + dGDP (R02090, EC 2.7.4.8). Catalysed by guanylate kinase: gmk.
* dCDP <=> dCMP. ATP + dCMP <=> ADP + dCDP (R01665, EC 2.7.4.25). Catalysed by CMP/dCMP kinase: cmk.
* Indole <=> L-Tryptophan. L-Serine + Indole <=> L-Tryptophan + H2O (R00674, EC 4.2.1.20). Catalysed by tryptophan synthase alpha chain: trpA; tryptophan synthase beta chain: CWS_01445.
* O-Phospho-L-serine <=> L-Cysteine. O-Phospho-L-serine + Hydrogen sulfide <=> L-Cysteine + Orthophosphate (R07274, EC 2.5.1.47). Catalysed by cysteine synthase: CWS_00315.
* 7,8-Diaminononanoate <=> 8-Amino-7-(carboxyamino)nonanoate. 7,8-Diaminononanoate + CO2 <=> 8-Amino-7-(carboxyamino)nonanoate (R12933, EC 6.3.3.3). Catalysed by dethiobiotin synthetase: CWS_01505.
* Tetrahydrobiopterin <=> 7,8-Dihydrobiopterin. Tetrahydrobiopterin + NADP+ <=> 7,8-Dihydrobiopterin + NADPH + H+ (R11765, EC 1.5.1.3). Catalysed by dihydrofolate reductase: CWS_00750.
* Propanoate <=> Propanoyl phosphate. ATP + Propanoate <=> ADP + Propanoyl phosphate (R01353, EC 2.7.2.1). Catalysed by acetate kinase: CWS_00915.
* D-Tagatose 6-phosphate <=> D-Tagatose 1,6-bisphosphate. D-Tagatose 6-phosphate + ATP <=> D-Tagatose 1,6-bisphosphate + ADP (R03236, EC 2.7.1.11). Catalysed by 6-phosphofructokinase 1: CWS_01585.
* D-Tagatose 6-phosphate <=> D-Tagatose 1,6-bisphosphate. CTP + D-Tagatose 6-phosphate <=> CDP + D-Tagatose 1,6-bisphosphate (R03237, EC 2.7.1.11). Catalysed by 6-phosphofructokinase 1: CWS_01585.
* D-Tagatose 6-phosphate <=> D-Tagatose 1,6-bisphosphate. UTP + D-Tagatose 6-phosphate <=> UDP + D-Tagatose 1,6-bisphosphate (R03238, EC 2.7.1.11). Catalysed by 6-phosphofructokinase 1: CWS_01585.
* D-Tagatose 6-phosphate <=> D-Tagatose 1,6-bisphosphate. ITP + D-Tagatose 6-phosphate <=> IDP + D-Tagatose 1,6-bisphosphate (R03239, EC 2.7.1.11). Catalysed by 6-phosphofructokinase 1: CWS_01585.
* myo-Inositol 4-phosphate <=> myo-Inositol. myo-Inositol 4-phosphate + H2O <=> myo-Inositol + Orthophosphate (R01186, EC 3.1.3.25). Catalysed by myo-inositol-1(or 4)-monophosphatase: CWS_01480.
* 3'-Phosphoadenylyl sulfate <=> Adenylyl sulfate. 3'-Phosphoadenylyl sulfate + H2O <=> Adenylyl sulfate + Orthophosphate (R00508, EC 3.1.3.7). Catalysed by 3'(2'), 5'-bisphosphate nucleotidase: CWS_02885.
* Cardiolipin <=> Phosphatidylglycerol. 2 Phosphatidylglycerol <=> Cardiolipin + Glycerol (R07390, EC 2.7.8.-). Catalysed by cardiolipin synthase A/B: cls (CWS_01420).
* D-Glucose 6-phosphate <=> D-Fructose 6-phosphate (R00771, EC 5.3.1.9). Catalysed by glucose-6-phosphate isomerase: pgi.
* Cys-Gly <=> Glycine + L-Cysteine. Cys-Gly + H2O <=> L-Cysteine + Glycine (R00899, EC 3.4.11.1). Catalysed by leucyl aminopeptidase: CWS_01920.
* R-S-Cysteinylglycine <=> S-Substituted L-cysteine. R-S-Cysteinylglycine + H2O <=> S-Substituted L-cysteine + Glycine (R04951, EC 3.4.11.1). Catalysed by leucyl aminopeptidase: CWS_01920.
* Acyl-[acyl-carrier protein] <=> trans-2,3-Dehydroacyl-[acyl-carrier protein]. Acyl-[acyl-carrier protein] + NADP+ <=> trans-2,3-Dehydroacyl-[acyl-carrier protein] + NADPH + H+ (R01404, EC 1.3.1.10). Catalysed by enoyl-[acyl-carrier protein] reductase I: CWS_01380.
* (R)-S-Lactoylglutathione <=> (R)-Lactate. (R)-S-Lactoylglutathione + H2O <=> Glutathione + (R)-Lactate (R01736, EC 3.1.2.6). Catalysed by hydroxyacylglutathione hydrolase: CWS_01285.
* D-Mannitol 1-phosphate <=> D-Fructose 6-phosphate. D-Mannitol 1-phosphate + NAD+ <=> D-Fructose 6-phosphate + NADH + H+ (R00758, EC 1.1.1.17). Catalysed by mannitol-1-phosphate 5-dehydrogenase: CWS_02935.
* Nicotinamide-beta-riboside <=> Nicotinamide. Nicotinamide-beta-riboside + Orthophosphate <=> Nicotinamide + alpha-D-Ribose 1-phosphate (R02294, EC 2.4.2.1). Catalysed by purine-nucleoside phosphorylase: deoD.
* Nicotinamide D-ribonucleotide <=> NAD+. ATP + Nicotinamide D-ribonucleotide <=> Diphosphate + NAD+ (R00137, EC 2.7.7.18). Catalysed by nicotinate-nucleotide adenylyltransferase: CWS_02330.
* Deoxyuridine <=> Uracil. Deoxyuridine + Orthophosphate <=> Uracil + 2-Deoxy-D-ribose 1-phosphate (R02484, EC 2.4.2.1). Catalysed by purine-nucleoside phosphorylase: deoD.
* Mannitol <=> D-Mannitol 1-phosphate. Protein N(pi)-phospho-L-histidine + Mannitol <=> Protein histidine + D-Mannitol 1-phosphate (R02704, EC 2.7.1.197). Catalysed by mannitol PTS system EIICBA or EIICB component: CWS_02940.
* beta-D-Fructose 6-phosphate <=> alpha-D-Glucose 6-phosphate. alpha-D-Glucose 6-phosphate <=> beta-D-Fructose 6-phosphate (R02740, EC 5.3.1.9). Catalysed by glucose-6-phosphate isomerase: pgi.
* 2-Deoxy-D-ribose 1-phosphate <=> 2-Deoxy-D-ribose 5-phosphate (R02749, EC 5.4.2.7). Catalysed by phosphopentomutase: CWS_02795.
* 3-Oxoacyl-[acyl-carrier protein] <=> (3R)-3-Hydroxyacyl-[acyl-carrier protein]. (3R)-3-Hydroxyacyl-[acyl-carrier protein] + NADP+ <=> 3-Oxoacyl-[acyl-carrier protein] + NADPH + H+ (R02767, EC 1.1.1.100). Catalysed by 3-oxoacyl-[acyl-carrier protein] reductase: CWS_01835.
* (3R)-3-Hydroxyacyl-[acyl-carrier protein] <=> trans-2,3-Dehydroacyl-[acyl-carrier protein]. (3R)-3-Hydroxyacyl-[acyl-carrier protein] <=> trans-2,3-Dehydroacyl-[acyl-carrier protein] + H2O (R10208, EC 4.2.1.59). Catalysed by 3-hydroxyacyl-[acyl-carrier-protein] dehydratase: fabZ.
* UDP-N-acetylmuramoyl-L-alanine <=> UDP-N-acetylmuramoyl-L-alanyl-D-glutamate. ATP + UDP-N-acetylmuramoyl-L-alanine + D-Glutamate <=> ADP + Orthophosphate + UDP-N-acetylmuramoyl-L-alanyl-D-glutamate (R02783, EC 6.3.2.9). Catalysed by UDP-N-acetylmuramoylalanine--D-glutamate ligase: murD (CWS_01155).
* UDP-N-acetylmuramoyl-L-alanyl-gamma-D-glutamyl-L-lysine <=> UDPMurNAc(oyl-L-Ala-D-gamma-Glu-L-Lys-D-Ala-D-Ala). ATP + UDP-N-acetylmuramoyl-L-alanyl-gamma-D-glutamyl-L-lysine + D-Alanyl-D-alanine <=> ADP + Orthophosphate + UDPMurNAc(oyl-L-Ala-D-gamma-Glu-L-Lys-D-Ala-D-Ala) (R04573, EC 6.3.2.10). Catalysed by UDP-N-acetylmuramoyl-tripeptide--D-alanyl-D-alanine ligase: CWS_01165.
* UDPMurNAc(oyl-L-Ala-D-gamma-Glu-L-Lys-D-Ala-D-Ala) <=> MurAc(oyl-L-Ala-D-gamma-Glu-L-Lys-D-Ala-D-Ala)-diphospho-undecaprenol. UDPMurNAc(oyl-L-Ala-D-gamma-Glu-L-Lys-D-Ala-D-Ala) + di-trans,poly-cis-Undecaprenyl phosphate <=> UMP + MurAc(oyl-L-Ala-D-gamma-Glu-L-Lys-D-Ala-D-Ala)-diphospho-undecaprenol (R05629, EC 2.7.8.13). Catalysed by phospho-N-acetylmuramoyl-pentapeptide-transferase: mraY.
* MurAc(oyl-L-Ala-D-gamma-Glu-L-Lys-D-Ala-D-Ala)-diphospho-undecaprenol <=> Undecaprenyl-diphospho-N-acetylmuramoyl-(N-acetylglucosamine)-L-alanyl-gamma-D-glutamyl-L-lysyl-D-alanyl-D-alanine. MurAc(oyl-L-Ala-D-gamma-Glu-L-Lys-D-Ala-D-Ala)-diphospho-undecaprenol + UDP-N-acetyl-alpha-D-glucosamine <=> Undecaprenyl-diphospho-N-acetylmuramoyl-(N-acetylglucosamine)-L-alanyl-gamma-D-glutamyl-L-lysyl-D-alanyl-D-alanine + UDP (R05662, EC 2.4.1.227). Catalysed by UDP-N-acetylglucosamine--N-acetylmuramyl-(pentapeptide) pyrophosphoryl-undecaprenol N-acetylglucosamine transferase: murG.
* UDP-N-acetylmuramoyl-L-alanine <=> UDP-N-acetylmuramate. ATP + UDP-N-acetylmuramate + L-Alanine <=> ADP + Orthophosphate + UDP-N-acetylmuramoyl-L-alanine (R03193, EC 6.3.2.8). Catalysed by UDP-N-acetylmuramate--alanine ligase: CWS_01135.
* Carbamate <=> Carbamoyl phosphate. ATP + Carbamate <=> ADP + Carbamoyl phosphate (R01395, EC 6.3.5.5). Catalysed by carbamoyl-phosphate synthase large subunit: carB; carbamoyl-phosphate synthase small subunit: CWS_00760.
* Glutaminyl-tRNA <=> L-Glutamine. ATP + L-Glutamine + tRNA(Gln) <=> AMP + Diphosphate + Glutaminyl-tRNA (R03652, EC 6.1.1.18). Catalysed by glutaminyl-tRNA synthetase: CWS_02165.
* Selenohomocysteine <=> L-Selenomethionine. Selenohomocysteine + 5-Methyltetrahydropteroyltri-L-glutamate <=> L-Selenomethionine + Tetrahydropteroyltri-L-glutamate (R09365, EC 2.1.1.14). Catalysed by 5-methyltetrahydropteroyltriglutamate--homocysteine methyltransferase: CWS_00150.
* L-Selenomethionine <=> Selenomethionyl-tRNA(Met). ATP + L-Selenomethionine + tRNA(Met) <=> AMP + Diphosphate + Selenomethionyl-tRNA(Met) (R04773, EC 6.1.1.10). Catalysed by methionyl-tRNA synthetase: CWS_00550.
* (S)-2-Aminobutanoate <=> gamma-L-Glutamyl-L-2-aminobutyrate. ATP + L-Glutamate + (S)-2-Aminobutanoate <=> ADP + Orthophosphate + gamma-L-Glutamyl-L-2-aminobutyrate (R10993, EC 6.3.2.2). Catalysed by glutamate---cysteine ligase: CWS_02135.
* gamma-L-Glutamyl-L-2-aminobutyrate <=> Ophthalmate. ATP + gamma-L-Glutamyl-L-2-aminobutyrate + Glycine <=> ADP + Orthophosphate + Ophthalmate (R10994, EC 6.3.2.3). Catalysed by glutathione synthase: CWS_02820.
* Acyl-[acyl-carrier protein] + Malonyl-[acyl-carrier protein] <=> 3-Oxoacyl-[acyl-carrier protein] + CO2 + Acyl-carrier protein (R02768, EC 2.3.1.41). Catalysed by 3-oxoacyl-[acyl-carrier-protein] synthase I: CWS_00450.

Other genes on the map:
* CWS_00010: F-type H+-transporting ATPase subunit a [K02108]
* CWS_00020: F-type H+-transporting ATPase subunit b [K02109]
* CWS_00015: F-type H+-transporting ATPase subunit c [K02110]
* CWS_00030: F0F1 ATP synthase subunit alpha [K02111; EC 7.1.2.2, 7.2.2.1]
* CWS_00040: F0F1 ATP synthase subunit beta [K02112; EC 7.1.2.2, 7.2.2.1]
* CWS_00025: F-type H+-transporting ATPase subunit delta [K02113]
* atpC (CWS_00045): F-type H+-transporting ATPase subunit epsilon [K02114]
* CWS_00035: F-type H+-transporting ATPase subunit gamma [K02115]
* CWS_02450: cytochrome o ubiquinol oxidase subunit III [K02299]
* CWS_02445: cytochrome o ubiquinol oxidase subunit IV [K02300]
* CWS_01175: cell division protein FtsI [K03587; EC 3.4.16.4]
* CWS_01050: penicillin-binding protein 1b [K05365; EC 2.4.99.28, 3.4.16.4]

Name of this pathway: Metabolic pathways - Buchnera aphidicola JF99 (Acyrthosiphon pisum)
KEGG pathway bajc01100

Modules complete in this genome:
* Cysteine biosynthesis, serine => cysteine (M00021)
* Shikimate pathway, phosphoenolpyruvate + erythrose-4P => chorismate (M00022)
* Ornithine biosynthesis, glutamate => ornithine (M00028)
* NADH:quinone oxidoreductase, prokaryotes (M00144)
* Glycolysis, core module involving three-carbon compounds (M00002)
* Pentose phosphate pathway (Pentose phosphate cycle) (M00004)
* PRPP biosynthesis, ribose-5P => PRPP (M00005)
* Pentose phosphate pathway, oxidative phase, glucose-6P => ribulose-5P (M00006)
* Glutathione biosynthesis, glutamate => glutathione (M00118)
* Pentose phosphate pathway, non-oxidative phase, fructose-6P => ribose-5P (M00007)
* Lysine biosynthesis, succinyl-DAP pathway, aspartate => lysine (M00016)
* Threonine biosynthesis, aspartate => homoserine => threonine (M00018)
* Assimilatory sulfate reduction, sulfate => H2S (M00176)
* Cytochrome o ubiquinol oxidase (M00417)
* F-type ATPase, prokaryotes and chloroplasts (M00157)
* Fatty acid biosynthesis, elongation (M00083)
* Pyruvate oxidation, pyruvate => acetyl-CoA (M00307)
* Arginine biosynthesis, ornithine => arginine (M00844)
* Lipoic acid biosynthesis, plants and bacteria, octanoyl-ACP => dihydrolipoyl-E2/H (M00881)
